Murein Biosynthesis in Corynebacterium glutamicum ATCC 13032
Subsystem of iCW773 (HanhanXioyoge/ECOMAP), a genome-scale metabolic model of Corynebacterium glutamicum ATCC 13032. It holds 8 reactions and 6 genes.

reaction | equation | compartment | EC | gene rule | PMID
MCTP1App: Murein crosslinking transpeptidase 1A:(A2pm->D-ala) (periplasm) | two linked disacharide pentapeptide murein units (uncrosslinked, middle of chain) -> D-Alanine + Two disacharide linked murein units, pentapeptide crosslinked tetrapeptide (A2pm->D-ala) (middle of chain) | cytosol | - | cg3313 | -
MCTP1Bpp: Murein crosslinking transpeptidase 1B:(A2pm->A2pm) (periplasm) | two linked disacharide pentapeptide murein units (uncrosslinked, middle of chain) -> D-Alanyl-D-alanine + Two disacharide linked murein units, pentapeptide corsslinked tripeptide (A2pm->A2pm) (middle of chain) | cytosol | - | cg3313 | -
MCTP2App: Murein crosslinking transpeptidase 1A:(A2pm->D-ala) (periplasm) | Three linked disacharide pentapeptide murein units (uncrosslinked, middle of chain) -> Three disacharide linked murein units (pentapeptide crosslinked tetrapeptide (A2pm->D-ala) tetrapeptide corsslinked tetrapeptide (A2pm->D-ala)) (middle of chain) + 2 D-Alanine | cytosol | - | cg3313 | -
MDDCP3pp: Murein D,D-carboxypeptidase (murein5p5p) (periplasm) | H2O + two linked disacharide pentapeptide murein units (uncrosslinked, middle of chain) -> D-Alanine + two linked disacharide pentapeptide and tetrapeptide murein units (uncrosslinked, middle of chain) | cytosol | 3.4.16.4 | cg0782 and cg2987 | -
MDDCP4pp: Murein D,D-carboxypeptidase (murein5p4p) (periplasm) | H2O + two linked disacharide pentapeptide and tetrapeptide murein units (uncrosslinked, middle of chain) -> D-Alanine + two linked disacharide tetrapeptide murein units (uncrosslinked, middle of chain) | cytosol | 3.4.16.4 | cg0782 and cg2987 | -
MDDCP5pp: Murein D,D-carboxypeptidase (murein5p3p) (periplasm) | H2O + two linked disacharide pentapeptide and tripeptide murein units (uncrosslinked, middle of chain) -> D-Alanine + two linked disacharide tetrapeptide and tripeptide murein units (uncrosslinked, middle of chain) | cytosol | 3.4.16.4 | cg0782 and cg2987 | -
MPTG: Murein polymerizing transglycosylase | 2 Undecaprenyl-diphospho-N-acetylmuramoyl-(N-acetylglucosamine)-L-ala-D-glu-meso-2,6-diaminopimeloyl-D-ala-D-ala [cytosol] -> 2 Undecaprenyl diphosphate [cytosol] + 2 H+ [cytosol] + two linked disacharide pentapeptide murein units (uncrosslinked, middle of chain) [extracellular space] | several | - | cg0396 or cg3313 or cg0394 or cg0419 | -
MPTG2: Murein polymerizing transglycosylase 2 (three linked units) | Undecaprenyl-diphospho-N-acetylmuramoyl-(N-acetylglucosamine)-L-ala-D-glu-meso-2,6-diaminopimeloyl-D-ala-D-ala [cytosol] + two linked disacharide pentapeptide murein units (uncrosslinked, middle of chain) [extracellular space] -> Undecaprenyl diphosphate [cytosol] + H+ [cytosol] + Three linked disacharide pentapeptide murein units (uncrosslinked, middle of chain) [extracellular space] | several | - | cg0396 or cg3313 or cg0394 or cg0419 | -

Genes: cg3313, cg0782, cg2987, cg0396, cg0394, cg0419